Organism: Rattus norvegicus
Category: Metabolite Pathway / Metabolic
Propagated by homology from SMP0022673

Description
A triglyceride (TG, triacylglycerol, TAG, or triacylglyceride) is an ester derived from glycerol and three fatty acids. Triglycerides are the main constituents of body fat in humans and other animals, as well as vegetable fat. They are also present in the blood to enable the bidirectional transference of adipose fat and blood glucose from the liver, and are a major component of human skin oils. (Wikipedia) De novo biosynthesis of triglycerides is also known as the phosphatidic acid pathway, and it is mainly associated with the liver and adipose tissue. All membrane-localized enzymes are coloured dark green in the image. First, dihydroxyacetone phosphate (or glycerone phosphate) from glycolysis is used by the cytosolic enzyme glycerol-3-phosphate dehydrogenase [NAD(+)] to synthesize sn-glycerol 3-phosphate. Second, the mitochondrial outer membrane enzyme glycerol-3-phosphate acyltransferase esterifies an acyl-group to the sn-1 position of sn-glycerol 3-phosphate to form 1-acyl-sn-glycerol 3-phosphate (lysophosphatidic acid or LPA). The next three steps are localized to the endoplasmic reticulum membrane. The enzyme 1-acyl-sn-glycerol-3-phosphate acyltransferase converts LPA into phosphatidic acid (1,2-diacyl-sn-glycerol 3-phosphate) by esterifying an acyl-group to the sn-2 position of the glycerol backbone. Next, magnesium-dependent phosphatidate phosphatase catalyzes the conversion of phosphatidic acid into diacylglycerol. Last, the enzyme diacylglycerol O-acyltransferase synthesizes triacylglycerol from diacylglycerol and a fatty acyl-CoA.

Proteins
Glycerol-3-phosphate dehydrogenase [NAD(+)], cytoplasmic (Gpd1, Q5I0F4)

Metabolites
Coenzyme A; DG(20:1(11Z)/24:0/0:0); Dihydroxyacetone phosphate; Eicosatetraenoyl-CoA; Glycerol 3-phosphate; Gondoyl-CoA; Hydrogen Ion; LysoPA(20:1(11Z)/0:0); NAD; NADH; PA(20:1(11Z)/24:0); Phosphate; Tetracosanoyl-CoA  ; TG(20:1(11Z)/24:0/20:4(8Z,11Z,14Z,17Z)); Water

Reactions among these elements
1. Dihydroxyacetone phosphate + NADH => Glycerol 3-phosphate + NAD; catalysed by Glycerol-3-phosphate dehydrogenase [NAD(+)], cytoplasmic
2. Gondoyl-CoA + Glycerol 3-phosphate => Coenzyme A + LysoPA(20:1(11Z)/0:0); catalysed by Glycerol-3-phosphate acyltransferase (Gpat2)
3. LysoPA(20:1(11Z)/0:0) + Tetracosanoyl-CoA   => Coenzyme A + PA(20:1(11Z)/24:0); catalysed by 1-Acyl-sn-glycerol-3-phosphate acyltransferase
4. PA(20:1(11Z)/24:0) + Water => DG(20:1(11Z)/24:0/0:0) + Phosphate; catalysed by Phosphatidate phosphatase
5. DG(20:1(11Z)/24:0/0:0) + Eicosatetraenoyl-CoA => TG(20:1(11Z)/24:0/20:4(8Z,11Z,14Z,17Z)) + Coenzyme A; catalysed by Diacylglycerol O-acyltransferase

References
PMID 15057822, PMID 22673903

Pathway: De Novo Triacylglycerol Biosynthesis TG(20:1(11Z)/24:0/20:4(8Z,11Z,14Z,17Z)) (SMP0171645, PW173314)